Starch and sucrose metabolism in Taylorella equigenitalis 14/56
Subsystem of Path2Models BMID000000142279, a genome-scale metabolic model of Taylorella equigenitalis 14/56. It holds 3 reactions and 3 genes.
The model assigns no subsystems; reactions are grouped by the KEGG pathway of their KEGG reaction, so a group may be only a fragment of its pathway. Arrows are two-way because the pipeline did not curate directions.

reaction | equation | compartment | EC | gene rule | PMID
alpha-D-Glucose 6-phosphate ketol-isomerase | beta-D-fructofuranose 6-phosphate(2-) <-> alpha-D-glucose 6-phosphate(2-) | intracellular | 5.3.1.9 | KUK_1349 | -
alpha-D-Glucose 1-phosphate 1,6-phosphomutase | alpha-D-glucose 6-phosphate(2-) <-> alpha-D-glucose 1-phosphate(2-) | intracellular | 5.4.2.10, 5.4.2.2, 5.4.2.5, 5.4.2.6, 5.4.2.8 | KUK_0934 | -
UTP:alpha-D-glucose-1-phosphate uridylyltransferase | H(+) + diphosphate(3-) + UDP-D-glucose(2-) <-> H(+) + UTP (3-) + alpha-D-glucose 1-phosphate(2-) | intracellular | 2.7.7.9 | KUK_1350 | -